One subsystem of KBase model GCF_000724625.1, a genome-scale metabolic model of Fimbriimonas ginsengisoli Gsoil 348: 9 reactions and 18 genes.
The model file names no subsystems; reactions are grouped by the subsystem or pathway that their identifiers have in BiGG, VMH, KEGG or MetaCyc, so a group may be only a fragment of its pathway.

1. ATP:D-tagatose-6-phosphate 1-phosphotransferase, EC 2.7.1.11, 2.7.1.144, 2.7.1.56
   ATP + D-Tagatose 6-phosphate <=> ADP + H+ + D-Tagatose 1,6-biphosphate  (cytosol)
   Genes: OP10G_RS15745 and OP10G_RS14560

2. UDPglucose 4-epimerase, EC 5.1.3.2
   UDP-glucose <=> UDP-galactose  (cytosol)
   Genes: OP10G_RS16330 and OP10G_RS08885 and OP10G_RS16045 and OP10G_RS16110 and OP10G_RS16125 and OP10G_RS19815 and OP10G_RS07320 and OP10G_RS06815

3. UTP:alpha-D-galactose-1-phosphate uridylyltransferase, EC 2.7.7.10
   UTP + D-Galactose 1-phosphate <=> PPi + UDP-galactose  (cytosol)
   Genes: OP10G_RS07920

4. a-galactosidase (stachyose), EC 3.2.1.22
   H2O + Stachyose => Galactose + Melitose  (cytosol)
   Genes: OP10G_RS21745 and OP10G_RS00230 and OP10G_RS08150 and OP10G_RS01855 and OP10G_RS01835

5. melibiose galactohydrolase, EC 3.2.1.22
   H2O + Melibiose <=> D-Glucose + Galactose  (cytosol)
   Genes: OP10G_RS21745 and OP10G_RS00230 and OP10G_RS08150 and OP10G_RS01855 and OP10G_RS01835

6. ATP:D-galactose 1-phosphotransferase, EC 2.7.1.6
   ATP + Galactose <=> ADP + H+ + D-Galactose 1-phosphate  (cytosol)
   Genes: OP10G_RS21660

7. Raffinose galactohydrolase, EC 3.2.1.22
   H2O + Melitose => Sucrose + Galactose  (cytosol)
   Genes: OP10G_RS21745 and OP10G_RS00230 and OP10G_RS08150 and OP10G_RS01855 and OP10G_RS01835

8. Raffinose fructohydrolase, EC 3.2.1.26
   H2O + Melitose => D-Fructose + Melibiose  (cytosol)
   Genes: OP10G_RS05115

9. rxn03838, EC 3.2.1.22
   H2O + Manninotriose => Galactose + Melibiose  (cytosol)
   Genes: OP10G_RS21745 and OP10G_RS00230 and OP10G_RS08150 and OP10G_RS01855 and OP10G_RS01835

Genes: OP10G_RS15745, OP10G_RS14560, OP10G_RS16330, OP10G_RS08885, OP10G_RS16045, OP10G_RS16110, OP10G_RS16125, OP10G_RS19815, OP10G_RS07320, OP10G_RS06815, OP10G_RS21745, OP10G_RS00230, OP10G_RS08150, OP10G_RS01855, OP10G_RS01835, OP10G_RS07920, OP10G_RS05115, OP10G_RS21660

Subsystem: Galactose metabolism